# Metabolic pathways - Gibbsiella quercinecans (part 1 of 9)
KEGG pathway gqu01100
Organism: Gibbsiella quercinecans (Prokaryotes > Bacteria > Enterobacteria > Gibbsiella)
Genes are placed on KEGG's reference pathway by orthology. The organism may not use every step.
Class: Pathway map

Fatty acid biosynthesis, elongation (module M00083, complete in this genome):
1. Acetyl-[acyl-carrier protein] + Malonyl-[acyl-carrier protein] <=> Acetoacetyl-[acp]. Acetyl-[acyl-carrier protein] + Malonyl-[acyl-carrier protein] <=> Acetoacetyl-[acp] + CO2 + Acyl-carrier protein (R04355, EC 2.3.1.179, 2.3.1.41). Catalysed by 3-oxoacyl-[acyl-carrier-protein] synthase I: AWC35_03045, AWC35_19515; 3-oxoacyl-[acyl-carrier-protein] synthase II: AWC35_01075, AWC35_03030.
2. Acetoacetyl-[acp] <=> (3R)-3-Hydroxybutanoyl-[acyl-carrier protein]. (3R)-3-Hydroxybutanoyl-[acyl-carrier protein] + NADP+ <=> Acetoacetyl-[acp] + NADPH + H+ (R04533, EC 1.1.1.100). Catalysed by 3-oxoacyl-[acyl-carrier protein] reductase: fabG (AWC35_01085), AWC35_01365, AWC35_01370, fabG (AWC35_03035), AWC35_06865, AWC35_17890.
3. (3R)-3-Hydroxybutanoyl-[acyl-carrier protein] <=> But-2-enoyl-[acyl-carrier protein]. (3R)-3-Hydroxybutanoyl-[acyl-carrier protein] <=> But-2-enoyl-[acyl-carrier protein] + H2O (R04428, EC 4.2.1.59). Catalysed by 3-hydroxyacyl-[acyl-carrier protein] dehydratase / trans-2-decenoyl-[acyl-carrier protein] isomerase: AWC35_20375; 3-hydroxyacyl-[acyl-carrier-protein] dehydratase: AWC35_16845.
4. But-2-enoyl-[acyl-carrier protein] <=> Butyryl-[acp]. Butyryl-[acp] + NAD+ <=> But-2-enoyl-[acyl-carrier protein] + NADH + H+ (R04429, EC 1.3.1.9). Catalysed by enoyl-[acyl-carrier protein] reductase / trans-2-enoyl-CoA reductase (NAD+): AWC35_24085.
5. Butyryl-[acp] + Malonyl-[acyl-carrier protein] <=> 3-Oxohexanoyl-[acp]. Butyryl-[acp] + Malonyl-[acyl-carrier protein] <=> 3-Oxohexanoyl-[acp] + CO2 + Acyl-carrier protein (R04952, EC 2.3.1.179, 2.3.1.41). Catalysed by 3-oxoacyl-[acyl-carrier-protein] synthase I: AWC35_03045, AWC35_19515; 3-oxoacyl-[acyl-carrier-protein] synthase II: AWC35_01075, AWC35_03030.
6. 3-Oxohexanoyl-[acp] <=> (3R)-3-Hydroxyhexanoyl-[acyl-carrier protein]. (3R)-3-Hydroxyhexanoyl-[acyl-carrier protein] + NADP+ <=> 3-Oxohexanoyl-[acp] + NADPH + H+ (R04953, EC 1.1.1.100). Catalysed by 3-oxoacyl-[acyl-carrier protein] reductase: fabG, AWC35_01365, AWC35_01370, AWC35_06865, AWC35_17890.
7. (3R)-3-Hydroxyhexanoyl-[acyl-carrier protein] <=> trans-Hex-2-enoyl-[acp]. (3R)-3-Hydroxyhexanoyl-[acyl-carrier protein] <=> trans-Hex-2-enoyl-[acp] + H2O (R04954, EC 4.2.1.59). Catalysed by 3-hydroxyacyl-[acyl-carrier protein] dehydratase / trans-2-decenoyl-[acyl-carrier protein] isomerase: AWC35_20375; 3-hydroxyacyl-[acyl-carrier-protein] dehydratase: AWC35_16845.
8. trans-Hex-2-enoyl-[acp] <=> Hexanoyl-[acp]. Hexanoyl-[acp] + NAD+ <=> trans-Hex-2-enoyl-[acp] + NADH + H+ (R04955, EC 1.3.1.9). Catalysed by enoyl-[acyl-carrier protein] reductase / trans-2-enoyl-CoA reductase (NAD+): AWC35_24085.
9. Hexanoyl-[acp] + Malonyl-[acyl-carrier protein] <=> 3-Oxooctanoyl-[acp]. Hexanoyl-[acp] + Malonyl-[acyl-carrier protein] <=> 3-Oxooctanoyl-[acp] + CO2 + Acyl-carrier protein (R04957, EC 2.3.1.179, 2.3.1.41). Catalysed by 3-oxoacyl-[acyl-carrier-protein] synthase I: AWC35_03045, AWC35_19515; 3-oxoacyl-[acyl-carrier-protein] synthase II: AWC35_01075, AWC35_03030.
10. 3-Oxooctanoyl-[acp] <=> (3R)-3-Hydroxyoctanoyl-[acyl-carrier protein]. (3R)-3-Hydroxyoctanoyl-[acyl-carrier protein] + NADP+ <=> 3-Oxooctanoyl-[acp] + NADPH + H+ (R04536, EC 1.1.1.100). Catalysed by 3-oxoacyl-[acyl-carrier protein] reductase: fabG, AWC35_01365, AWC35_01370, AWC35_06865, AWC35_17890.
11. (3R)-3-Hydroxyoctanoyl-[acyl-carrier protein] <=> trans-Oct-2-enoyl-[acp]. (3R)-3-Hydroxyoctanoyl-[acyl-carrier protein] <=> trans-Oct-2-enoyl-[acp] + H2O (R04537, EC 4.2.1.59). Catalysed by 3-hydroxyacyl-[acyl-carrier protein] dehydratase / trans-2-decenoyl-[acyl-carrier protein] isomerase: AWC35_20375; 3-hydroxyacyl-[acyl-carrier-protein] dehydratase: AWC35_16845.
12. trans-Oct-2-enoyl-[acp] <=> Octanoyl-[acp]. Octanoyl-[acp] + NAD+ <=> trans-Oct-2-enoyl-[acp] + NADH + H+ (R04958, EC 1.3.1.9). Catalysed by enoyl-[acyl-carrier protein] reductase / trans-2-enoyl-CoA reductase (NAD+): AWC35_24085.
13. Octanoyl-[acp] + Malonyl-[acyl-carrier protein] <=> 3-Oxodecanoyl-[acp]. Octanoyl-[acp] + Malonyl-[acyl-carrier protein] <=> 3-Oxodecanoyl-[acp] + CO2 + Acyl-carrier protein (R04960, EC 2.3.1.179, 2.3.1.41). Catalysed by 3-oxoacyl-[acyl-carrier-protein] synthase I: AWC35_03045, AWC35_19515; 3-oxoacyl-[acyl-carrier-protein] synthase II: AWC35_01075, AWC35_03030.
14. 3-Oxodecanoyl-[acp] <=> (3R)-3-Hydroxydecanoyl-[acyl-carrier protein]. (3R)-3-Hydroxydecanoyl-[acyl-carrier protein] + NADP+ <=> 3-Oxodecanoyl-[acp] + NADPH (R04534, EC 1.1.1.100). Catalysed by 3-oxoacyl-[acyl-carrier protein] reductase: fabG, AWC35_01365, AWC35_01370, AWC35_06865, AWC35_17890.
15. (3R)-3-Hydroxydecanoyl-[acyl-carrier protein] <=> trans-Dec-2-enoyl-[acp]. (3R)-3-Hydroxydecanoyl-[acyl-carrier protein] <=> trans-Dec-2-enoyl-[acp] + H2O (R04535, EC 4.2.1.59). Catalysed by 3-hydroxyacyl-[acyl-carrier protein] dehydratase / trans-2-decenoyl-[acyl-carrier protein] isomerase: AWC35_20375; 3-hydroxyacyl-[acyl-carrier-protein] dehydratase: AWC35_16845.
16. trans-Dec-2-enoyl-[acp] <=> Decanoyl-[acp]. Decanoyl-[acp] + NAD+ <=> trans-Dec-2-enoyl-[acp] + NADH + H+ (R04961, EC 1.3.1.9). Catalysed by enoyl-[acyl-carrier protein] reductase / trans-2-enoyl-CoA reductase (NAD+): AWC35_24085.
17. Decanoyl-[acp] + Malonyl-[acyl-carrier protein] <=> 3-Oxododecanoyl-[acp]. Decanoyl-[acp] + Malonyl-[acyl-carrier protein] <=> 3-Oxododecanoyl-[acp] + CO2 + Acyl-carrier protein (R04963, EC 2.3.1.179, 2.3.1.41). Catalysed by 3-oxoacyl-[acyl-carrier-protein] synthase I: AWC35_03045, AWC35_19515; 3-oxoacyl-[acyl-carrier-protein] synthase II: AWC35_01075, AWC35_03030.
18. 3-Oxododecanoyl-[acp] <=> (3R)-3-Hydroxydodecanoyl-[acyl-carrier protein]. (3R)-3-Hydroxydodecanoyl-[acyl-carrier protein] + NADP+ <=> 3-Oxododecanoyl-[acp] + NADPH + H+ (R04964, EC 1.1.1.100). Catalysed by 3-oxoacyl-[acyl-carrier protein] reductase: fabG, AWC35_01365, AWC35_01370, AWC35_06865, AWC35_17890.
19. (3R)-3-Hydroxydodecanoyl-[acyl-carrier protein] <=> trans-Dodec-2-enoyl-[acp]. (3R)-3-Hydroxydodecanoyl-[acyl-carrier protein] <=> trans-Dodec-2-enoyl-[acp] + H2O (R04965, EC 4.2.1.59). Catalysed by 3-hydroxyacyl-[acyl-carrier protein] dehydratase / trans-2-decenoyl-[acyl-carrier protein] isomerase: AWC35_20375; 3-hydroxyacyl-[acyl-carrier-protein] dehydratase: AWC35_16845.
20. trans-Dodec-2-enoyl-[acp] <=> Dodecanoyl-[acyl-carrier protein]. Dodecanoyl-[acyl-carrier protein] + NAD+ <=> trans-Dodec-2-enoyl-[acp] + NADH + H+ (R04724, EC 1.3.1.9). Catalysed by enoyl-[acyl-carrier protein] reductase / trans-2-enoyl-CoA reductase (NAD+): AWC35_24085.
21. Dodecanoyl-[acyl-carrier protein] + Malonyl-[acyl-carrier protein] <=> 3-Oxotetradecanoyl-[acp]. Dodecanoyl-[acyl-carrier protein] + Malonyl-[acyl-carrier protein] <=> 3-Oxotetradecanoyl-[acp] + CO2 + Acyl-carrier protein (R04726, EC 2.3.1.179, 2.3.1.41). Catalysed by 3-oxoacyl-[acyl-carrier-protein] synthase I: AWC35_03045, AWC35_19515; 3-oxoacyl-[acyl-carrier-protein] synthase II: AWC35_01075, AWC35_03030.
22. 3-Oxotetradecanoyl-[acp] <=> (3R)-3-Hydroxytetradecanoyl-[acyl-carrier protein]. (3R)-3-Hydroxytetradecanoyl-[acyl-carrier protein] + NADP+ <=> 3-Oxotetradecanoyl-[acp] + NADPH + H+ (R04566, EC 1.1.1.100). Catalysed by 3-oxoacyl-[acyl-carrier protein] reductase: fabG, AWC35_01365, AWC35_01370, AWC35_06865, AWC35_17890.
23. (3R)-3-Hydroxytetradecanoyl-[acyl-carrier protein] <=> trans-Tetradec-2-enoyl-[acp]. (3R)-3-Hydroxytetradecanoyl-[acyl-carrier protein] <=> trans-Tetradec-2-enoyl-[acp] + H2O (R04568, EC 4.2.1.59). Catalysed by 3-hydroxyacyl-[acyl-carrier protein] dehydratase / trans-2-decenoyl-[acyl-carrier protein] isomerase: AWC35_20375; 3-hydroxyacyl-[acyl-carrier-protein] dehydratase: AWC35_16845.
24. trans-Tetradec-2-enoyl-[acp] <=> Tetradecanoyl-[acp]. Tetradecanoyl-[acp] + NAD+ <=> trans-Tetradec-2-enoyl-[acp] + NADH + H+ (R04966, EC 1.3.1.9). Catalysed by enoyl-[acyl-carrier protein] reductase / trans-2-enoyl-CoA reductase (NAD+): AWC35_24085.
25. Tetradecanoyl-[acp] + Malonyl-[acyl-carrier protein] <=> 3-Oxohexadecanoyl-[acp]. Tetradecanoyl-[acp] + Malonyl-[acyl-carrier protein] <=> 3-Oxohexadecanoyl-[acp] + CO2 + Acyl-carrier protein (R04968, EC 2.3.1.179, 2.3.1.41). Catalysed by 3-oxoacyl-[acyl-carrier-protein] synthase I: AWC35_03045, AWC35_19515; 3-oxoacyl-[acyl-carrier-protein] synthase II: AWC35_01075, AWC35_03030.
26. 3-Oxohexadecanoyl-[acp] <=> (3R)-3-Hydroxypalmitoyl-[acyl-carrier protein]. (3R)-3-Hydroxypalmitoyl-[acyl-carrier protein] + NADP+ <=> 3-Oxohexadecanoyl-[acp] + NADPH + H+ (R04543, EC 1.1.1.100). Catalysed by 3-oxoacyl-[acyl-carrier protein] reductase: fabG, AWC35_01365, AWC35_01370, AWC35_06865, AWC35_17890.
27. (3R)-3-Hydroxypalmitoyl-[acyl-carrier protein] <=> trans-Hexadec-2-enoyl-[acp]. (3R)-3-Hydroxypalmitoyl-[acyl-carrier protein] <=> trans-Hexadec-2-enoyl-[acp] + H2O (R04544, EC 4.2.1.59). Catalysed by 3-hydroxyacyl-[acyl-carrier protein] dehydratase / trans-2-decenoyl-[acyl-carrier protein] isomerase: AWC35_20375; 3-hydroxyacyl-[acyl-carrier-protein] dehydratase: AWC35_16845.
28. trans-Hexadec-2-enoyl-[acp] <=> Hexadecanoyl-[acp]. Hexadecanoyl-[acp] + NAD+ <=> trans-Hexadec-2-enoyl-[acp] + NADH + H+ (R04969, EC 1.3.1.9). Catalysed by enoyl-[acyl-carrier protein] reductase / trans-2-enoyl-CoA reductase (NAD+): AWC35_24085.

beta-Oxidation (module M00087, complete in this genome):
1. Palmitoyl-CoA <=> trans-Hexadec-2-enoyl-CoA. Palmitoyl-CoA + FAD <=> trans-Hexadec-2-enoyl-CoA + FADH2 (R01279, EC 1.3.99.-). Catalysed by acyl-CoA dehydrogenase: fadE (AWC35_15615).
2. trans-Hexadec-2-enoyl-CoA <=> (S)-3-Hydroxyhexadecanoyl-CoA. (S)-3-Hydroxyhexadecanoyl-CoA <=> trans-Hexadec-2-enoyl-CoA + H2O (R04738, EC 4.2.1.17). Catalysed by 3-hydroxyacyl-CoA dehydrogenase / enoyl-CoA hydratase / 3-hydroxybutyryl-CoA epimerase: fadJ (AWC35_19465); 3-hydroxyacyl-CoA dehydrogenase / enoyl-CoA hydratase / 3-hydroxybutyryl-CoA epimerase / enoyl-CoA isomerase: fadB (AWC35_10225).
3. (S)-3-Hydroxyhexadecanoyl-CoA <=> 3-Oxopalmitoyl-CoA. (S)-3-Hydroxyhexadecanoyl-CoA + NAD+ <=> 3-Oxopalmitoyl-CoA + NADH + H+ (R04737, EC 1.1.1.35). Catalysed by 3-hydroxyacyl-CoA dehydrogenase / enoyl-CoA hydratase / 3-hydroxybutyryl-CoA epimerase: fadJ; 3-hydroxyacyl-CoA dehydrogenase / enoyl-CoA hydratase / 3-hydroxybutyryl-CoA epimerase / enoyl-CoA isomerase: fadB.
4. 3-Oxopalmitoyl-CoA <=> Tetradecanoyl-CoA + Acetyl-CoA. Tetradecanoyl-CoA + Acetyl-CoA <=> CoA + 3-Oxopalmitoyl-CoA (R03991, EC 2.3.1.16). Catalysed by acetyl-CoA acyltransferase: fadA (AWC35_10230), AWC35_17965, AWC35_19460.
5. Tetradecanoyl-CoA <=> trans-Tetradec-2-enoyl-CoA. Tetradecanoyl-CoA + FAD <=> trans-Tetradec-2-enoyl-CoA + FADH2 (R03990, EC 1.3.99.-). Catalysed by acyl-CoA dehydrogenase: fadE.
6. trans-Tetradec-2-enoyl-CoA <=> (S)-3-Hydroxytetradecanoyl-CoA. (S)-3-Hydroxytetradecanoyl-CoA <=> trans-Tetradec-2-enoyl-CoA + H2O (R04740, EC 4.2.1.17). Catalysed by 3-hydroxyacyl-CoA dehydrogenase / enoyl-CoA hydratase / 3-hydroxybutyryl-CoA epimerase: fadJ; 3-hydroxyacyl-CoA dehydrogenase / enoyl-CoA hydratase / 3-hydroxybutyryl-CoA epimerase / enoyl-CoA isomerase: fadB.
7. (S)-3-Hydroxytetradecanoyl-CoA <=> 3-Oxotetradecanoyl-CoA. (S)-3-Hydroxytetradecanoyl-CoA + NAD+ <=> 3-Oxotetradecanoyl-CoA + NADH (R04739, EC 1.1.1.35). Catalysed by 3-hydroxyacyl-CoA dehydrogenase / enoyl-CoA hydratase / 3-hydroxybutyryl-CoA epimerase: fadJ; 3-hydroxyacyl-CoA dehydrogenase / enoyl-CoA hydratase / 3-hydroxybutyryl-CoA epimerase / enoyl-CoA isomerase: fadB.
8. 3-Oxotetradecanoyl-CoA <=> Lauroyl-CoA + Acetyl-CoA. Lauroyl-CoA + Acetyl-CoA <=> CoA + 3-Oxotetradecanoyl-CoA (R03858, EC 2.3.1.16). Catalysed by acetyl-CoA acyltransferase: fadA, AWC35_17965, AWC35_19460.
9. Lauroyl-CoA <=> 2-trans-Dodecenoyl-CoA. Lauroyl-CoA + FAD <=> 2-trans-Dodecenoyl-CoA + FADH2 (R03857, EC 1.3.99.-). Catalysed by acyl-CoA dehydrogenase: fadE.
10. 2-trans-Dodecenoyl-CoA <=> (S)-3-Hydroxydodecanoyl-CoA. (S)-3-Hydroxydodecanoyl-CoA <=> 2-trans-Dodecenoyl-CoA + H2O (R04170, EC 4.2.1.17). Catalysed by 3-hydroxyacyl-CoA dehydrogenase / enoyl-CoA hydratase / 3-hydroxybutyryl-CoA epimerase: fadJ; 3-hydroxyacyl-CoA dehydrogenase / enoyl-CoA hydratase / 3-hydroxybutyryl-CoA epimerase / enoyl-CoA isomerase: fadB.
11. (S)-3-Hydroxydodecanoyl-CoA <=> 3-Oxododecanoyl-CoA. (S)-3-Hydroxydodecanoyl-CoA + NAD+ <=> 3-Oxododecanoyl-CoA + NADH + H+ (R04741, EC 1.1.1.35). Catalysed by 3-hydroxyacyl-CoA dehydrogenase / enoyl-CoA hydratase / 3-hydroxybutyryl-CoA epimerase: fadJ; 3-hydroxyacyl-CoA dehydrogenase / enoyl-CoA hydratase / 3-hydroxybutyryl-CoA epimerase / enoyl-CoA isomerase: fadB.
12. 3-Oxododecanoyl-CoA <=> Decanoyl-CoA + Acetyl-CoA. Decanoyl-CoA + Acetyl-CoA <=> CoA + 3-Oxododecanoyl-CoA (R04742, EC 2.3.1.16). Catalysed by acetyl-CoA acyltransferase: fadA, AWC35_17965, AWC35_19460.
13. Decanoyl-CoA <=> trans-Dec-2-enoyl-CoA. Decanoyl-CoA + FAD <=> trans-Dec-2-enoyl-CoA + FADH2 (R04754, EC 1.3.99.-). Catalysed by acyl-CoA dehydrogenase: fadE.
14. trans-Dec-2-enoyl-CoA <=> (S)-Hydroxydecanoyl-CoA. (S)-Hydroxydecanoyl-CoA <=> trans-Dec-2-enoyl-CoA + H2O (R04744, EC 4.2.1.17). Catalysed by 3-hydroxyacyl-CoA dehydrogenase / enoyl-CoA hydratase / 3-hydroxybutyryl-CoA epimerase: fadJ; 3-hydroxyacyl-CoA dehydrogenase / enoyl-CoA hydratase / 3-hydroxybutyryl-CoA epimerase / enoyl-CoA isomerase: fadB.
15. (S)-Hydroxydecanoyl-CoA <=> 3-Oxodecanoyl-CoA. Reaction R04743. No gene is listed for this step.
16. 3-Oxodecanoyl-CoA <=> Octanoyl-CoA + Acetyl-CoA. Octanoyl-CoA + Acetyl-CoA <=> CoA + 3-Oxodecanoyl-CoA (R03778, EC 2.3.1.16). Catalysed by acetyl-CoA acyltransferase: fadA, AWC35_17965, AWC35_19460.
17. Octanoyl-CoA <=> trans-Oct-2-enoyl-CoA. Octanoyl-CoA + FAD <=> trans-Oct-2-enoyl-CoA + FADH2 (R03777, EC 1.3.99.-). Catalysed by acyl-CoA dehydrogenase: fadE.
18. trans-Oct-2-enoyl-CoA <=> (S)-3-Hydroxyoctanoyl-CoA. (S)-3-Hydroxyoctanoyl-CoA <=> trans-Oct-2-enoyl-CoA + H2O (R04746, EC 4.2.1.17). Catalysed by 3-hydroxyacyl-CoA dehydrogenase / enoyl-CoA hydratase / 3-hydroxybutyryl-CoA epimerase: fadJ; 3-hydroxyacyl-CoA dehydrogenase / enoyl-CoA hydratase / 3-hydroxybutyryl-CoA epimerase / enoyl-CoA isomerase: fadB.
19. (S)-3-Hydroxyoctanoyl-CoA <=> 3-Oxooctanoyl-CoA. (S)-3-Hydroxyoctanoyl-CoA + NAD+ <=> 3-Oxooctanoyl-CoA + NADH + H+ (R04745, EC 1.1.1.35). Catalysed by 3-hydroxyacyl-CoA dehydrogenase / enoyl-CoA hydratase / 3-hydroxybutyryl-CoA epimerase: fadJ; 3-hydroxyacyl-CoA dehydrogenase / enoyl-CoA hydratase / 3-hydroxybutyryl-CoA epimerase / enoyl-CoA isomerase: fadB.
20. 3-Oxooctanoyl-CoA <=> Hexanoyl-CoA + Acetyl-CoA. Hexanoyl-CoA + Acetyl-CoA <=> CoA + 3-Oxooctanoyl-CoA (R04747, EC 2.3.1.16). Catalysed by acetyl-CoA acyltransferase: fadA, AWC35_17965, AWC35_19460.
21. Hexanoyl-CoA <=> trans-Hex-2-enoyl-CoA. Hexanoyl-CoA + FAD <=> trans-Hex-2-enoyl-CoA + FADH2 (R04751, EC 1.3.99.-). Catalysed by acyl-CoA dehydrogenase: fadE.
22. trans-Hex-2-enoyl-CoA <=> (S)-Hydroxyhexanoyl-CoA. (S)-Hydroxyhexanoyl-CoA <=> trans-Hex-2-enoyl-CoA + H2O (R04749, EC 4.2.1.17). Catalysed by 3-hydroxyacyl-CoA dehydrogenase / enoyl-CoA hydratase / 3-hydroxybutyryl-CoA epimerase: fadJ; 3-hydroxyacyl-CoA dehydrogenase / enoyl-CoA hydratase / 3-hydroxybutyryl-CoA epimerase / enoyl-CoA isomerase: fadB.
23. (S)-Hydroxyhexanoyl-CoA <=> 3-Oxohexanoyl-CoA. (S)-Hydroxyhexanoyl-CoA + NAD+ <=> 3-Oxohexanoyl-CoA + NADH + H+ (R04748, EC 1.1.1.35). Catalysed by 3-hydroxyacyl-CoA dehydrogenase / enoyl-CoA hydratase / 3-hydroxybutyryl-CoA epimerase: fadJ; 3-hydroxyacyl-CoA dehydrogenase / enoyl-CoA hydratase / 3-hydroxybutyryl-CoA epimerase / enoyl-CoA isomerase: fadB.
24. 3-Oxohexanoyl-CoA <=> Butanoyl-CoA + Acetyl-CoA. Acetyl-CoA + Butanoyl-CoA <=> CoA + 3-Oxohexanoyl-CoA (R01177, EC 2.3.1.16, 2.3.1.9). Catalysed by acetyl-CoA C-acetyltransferase: AWC35_09670, AWC35_17985; acetyl-CoA acyltransferase: fadA, AWC35_17965, AWC35_19460.
25. Butanoyl-CoA <=> Crotonoyl-CoA. Butanoyl-CoA + FAD <=> FADH2 + Crotonoyl-CoA (R01175, EC 1.3.99.-). Catalysed by acyl-CoA dehydrogenase: fadE.
26. Crotonoyl-CoA <=> (S)-3-Hydroxybutanoyl-CoA. (S)-3-Hydroxybutanoyl-CoA <=> Crotonoyl-CoA + H2O (R03026, EC 4.2.1.17). Catalysed by 3-hydroxyacyl-CoA dehydrogenase / enoyl-CoA hydratase / 3-hydroxybutyryl-CoA epimerase: fadJ; 3-hydroxyacyl-CoA dehydrogenase / enoyl-CoA hydratase / 3-hydroxybutyryl-CoA epimerase / enoyl-CoA isomerase: fadB.
27. (S)-3-Hydroxybutanoyl-CoA <=> Acetoacetyl-CoA. (S)-3-Hydroxybutanoyl-CoA + NAD+ <=> Acetoacetyl-CoA + NADH + H+ (R01975, EC 1.1.1.35). Catalysed by 3-hydroxyacyl-CoA dehydrogenase / enoyl-CoA hydratase / 3-hydroxybutyryl-CoA epimerase: fadJ; 3-hydroxyacyl-CoA dehydrogenase / enoyl-CoA hydratase / 3-hydroxybutyryl-CoA epimerase / enoyl-CoA isomerase: fadB.
28. Acetoacetyl-CoA <=> Acetyl-CoA. 2 Acetyl-CoA <=> CoA + Acetoacetyl-CoA (R00238, EC 2.3.1.16, 2.3.1.9). Catalysed by acetyl-CoA C-acetyltransferase: AWC35_09670, AWC35_17985; acetyl-CoA acyltransferase: fadA, AWC35_17965, AWC35_19460.

Tetrahydrofolate biosynthesis, GTP => THF (module M00126, complete in this genome):
1. GTP <=> Formamidopyrimidine nucleoside triphosphate. GTP + H2O <=> Formamidopyrimidine nucleoside triphosphate (R00428, EC 3.5.4.16). Catalysed by GTP cyclohydrolase IA: folE (AWC35_04450).
2. Formamidopyrimidine nucleoside triphosphate <=> 2,5-Diaminopyrimidine nucleoside triphosphate. Formamidopyrimidine nucleoside triphosphate + H2O <=> 2,5-Diaminopyrimidine nucleoside triphosphate + Formate (R05046, EC 3.5.4.16). Catalysed by GTP cyclohydrolase IA: folE.
3. 2,5-Diaminopyrimidine nucleoside triphosphate <=> 2,5-Diamino-6-(5'-triphosphoryl-3',4'-trihydroxy-2'-oxopentyl)-amino-4-oxopyrimidine (R05048, EC 3.5.4.16). Catalysed by GTP cyclohydrolase IA: folE.
4. 2,5-Diamino-6-(5'-triphosphoryl-3',4'-trihydroxy-2'-oxopentyl)-amino-4-oxopyrimidine <=> 7,8-Dihydroneopterin 3'-triphosphate. 7,8-Dihydroneopterin 3'-triphosphate + H2O <=> 2,5-Diamino-6-(5'-triphosphoryl-3',4'-trihydroxy-2'-oxopentyl)-amino-4-oxopyrimidine (R04639, EC 3.5.4.16). Catalysed by GTP cyclohydrolase IA: folE.
5. 7,8-Dihydroneopterin 3'-triphosphate <=> Dihydroneopterin phosphate. 7,8-Dihydroneopterin 3'-triphosphate + H2O <=> Dihydroneopterin phosphate + Diphosphate (R04638, EC 3.6.1.67). Catalysed by dihydroneopterin triphosphate diphosphatase: nudB (AWC35_00465).
6. Dihydroneopterin phosphate <=> 7,8-Dihydroneopterin. Reaction R04621. No gene is listed for this step.
  Alternative to steps 5-6: 7,8-Dihydroneopterin 3'-triphosphate <=> 7,8-Dihydroneopterin. 7,8-Dihydroneopterin 3'-triphosphate + 3 H2O <=> 7,8-Dihydroneopterin + 3 Orthophosphate (R04620, EC 3.1.3.1). Catalysed by alkaline phosphatase: AWC35_02605.
7. 7,8-Dihydroneopterin <=> 6-(Hydroxymethyl)-7,8-dihydropterin. 7,8-Dihydroneopterin <=> Glycolaldehyde + 6-(Hydroxymethyl)-7,8-dihydropterin (R03504, EC 4.1.2.25). Catalysed by 7,8-dihydroneopterin aldolase/epimerase/oxygenase: folB (AWC35_15230).
8. 6-(Hydroxymethyl)-7,8-dihydropterin <=> 6-Hydroxymethyl-7,8-dihydropterin diphosphate. ATP + 6-(Hydroxymethyl)-7,8-dihydropterin <=> AMP + 6-Hydroxymethyl-7,8-dihydropterin diphosphate (R03503, EC 2.7.6.3). Catalysed by 2-amino-4-hydroxy-6-hydroxymethyldihydropteridine diphosphokinase: AWC35_16010.
9. From the product of step 7: 6-(Hydroxymethyl)-7,8-dihydropterin <=> Dihydropteroate. 6-(Hydroxymethyl)-7,8-dihydropterin + 4-Aminobenzoate <=> Dihydropteroate + H2O (R03066, EC 2.5.1.15). Catalysed by dihydropteroate synthase: folP (AWC35_09205).
10. From the product of step 8: 6-Hydroxymethyl-7,8-dihydropterin diphosphate <=> Dihydropteroate. 6-Hydroxymethyl-7,8-dihydropterin diphosphate + 4-Aminobenzoate <=> Diphosphate + Dihydropteroate (R03067, EC 2.5.1.15). Catalysed by dihydropteroate synthase: folP.
11. Dihydropteroate <=> Dihydrofolate. ATP + Dihydropteroate + L-Glutamate <=> ADP + Orthophosphate + Dihydrofolate (R02237, EC 6.3.2.12, 6.3.2.17). Catalysed by dihydrofolate synthase / folylpolyglutamate synthase: AWC35_19595.
12. Dihydrofolate <=> Tetrahydrofolate. Tetrahydrofolate + NAD+ <=> Dihydrofolate + NADH + H+ (R00936, EC 1.5.1.3). Catalysed by dihydrofolate reductase: folA (AWC35_08725); dihydromonapterin reductase / dihydrofolate reductase: AWC35_24120. Alternatively: Tetrahydrofolate + NADP+ <=> Dihydrofolate + NADPH + H+ (R00939, EC 1.5.1.3). Catalysed by dihydrofolate reductase: folA; dihydromonapterin reductase / dihydrofolate reductase: AWC35_24120.

De novo purine biosynthesis, PRPP + glutamine => IMP (module M00048, complete in this genome):
1. 5-Phospho-alpha-D-ribose 1-diphosphate + L-Glutamine <=> 5-Phosphoribosylamine. 5-Phosphoribosylamine + Diphosphate + L-Glutamate <=> L-Glutamine + 5-Phospho-alpha-D-ribose 1-diphosphate + H2O (R01072, EC 2.4.2.14). Catalysed by amidophosphoribosyltransferase: AWC35_19610.
2. 5-Phosphoribosylamine <=> 5'-Phosphoribosylglycinamide. ATP + 5-Phosphoribosylamine + Glycine <=> ADP + Orthophosphate + 5'-Phosphoribosylglycinamide (R04144, EC 6.3.4.13). Catalysed by phosphoribosylamine---glycine ligase: AWC35_10010.
3. 5'-Phosphoribosylglycinamide <=> 5'-Phosphoribosyl-N-formylglycinamide. 10-Formyltetrahydrofolate + 5'-Phosphoribosylglycinamide <=> Tetrahydrofolate + 5'-Phosphoribosyl-N-formylglycinamide (R04325, EC 2.1.2.2). Catalysed by phosphoribosylglycinamide formyltransferase 1: purN (AWC35_18460). Alternatively: Formate + ATP + 5'-Phosphoribosylglycinamide <=> ADP + Orthophosphate + 5'-Phosphoribosyl-N-formylglycinamide (R06974, EC 6.3.1.21). Catalysed by phosphoribosylglycinamide formyltransferase 2: AWC35_22435.
4. 5'-Phosphoribosyl-N-formylglycinamide <=> 2-(Formamido)-N1-(5'-phosphoribosyl)acetamidine. ATP + 5'-Phosphoribosyl-N-formylglycinamide + L-Glutamine + H2O <=> ADP + Orthophosphate + 2-(Formamido)-N1-(5'-phosphoribosyl)acetamidine + L-Glutamate (R04463, EC 6.3.5.3). Catalysed by phosphoribosylformylglycinamidine synthase: AWC35_17500.
5. 2-(Formamido)-N1-(5'-phosphoribosyl)acetamidine <=> Aminoimidazole ribotide. ATP + 2-(Formamido)-N1-(5'-phosphoribosyl)acetamidine <=> ADP + Orthophosphate + Aminoimidazole ribotide (R04208, EC 6.3.3.1). Catalysed by phosphoribosylformylglycinamidine cyclo-ligase: AWC35_18465.
6. Aminoimidazole ribotide <=> 5-Carboxyamino-1-(5-phospho-D-ribosyl)imidazole. ATP + Aminoimidazole ribotide + HCO3- <=> ADP + Orthophosphate + 5-Carboxyamino-1-(5-phospho-D-ribosyl)imidazole (R07404, EC 6.3.4.18). Catalysed by 5-(carboxyamino)imidazole ribonucleotide synthase: AWC35_06085.
7. 5-Carboxyamino-1-(5-phospho-D-ribosyl)imidazole <=> 1-(5-Phospho-D-ribosyl)-5-amino-4-imidazolecarboxylate (R07405, EC 5.4.99.18). Catalysed by 5-(carboxyamino)imidazole ribonucleotide mutase: purE (AWC35_06080).
8. 1-(5-Phospho-D-ribosyl)-5-amino-4-imidazolecarboxylate <=> 1-(5'-Phosphoribosyl)-5-amino-4-(N-succinocarboxamide)-imidazole. ATP + 1-(5-Phospho-D-ribosyl)-5-amino-4-imidazolecarboxylate + L-Aspartate <=> ADP + Orthophosphate + 1-(5'-Phosphoribosyl)-5-amino-4-(N-succinocarboxamide)-imidazole (R04591, EC 6.3.2.6). Catalysed by phosphoribosylaminoimidazole-succinocarboxamide synthase: AWC35_18555.
9. 1-(5'-Phosphoribosyl)-5-amino-4-(N-succinocarboxamide)-imidazole <=> 1-(5'-Phosphoribosyl)-5-amino-4-imidazolecarboxamide. 1-(5'-Phosphoribosyl)-5-amino-4-(N-succinocarboxamide)-imidazole <=> Fumarate + 1-(5'-Phosphoribosyl)-5-amino-4-imidazolecarboxamide (R04559, EC 4.3.2.2). Catalysed by adenylosuccinate lyase: AWC35_00855.
10. 1-(5'-Phosphoribosyl)-5-amino-4-imidazolecarboxamide <=> 1-(5'-Phosphoribosyl)-5-formamido-4-imidazolecarboxamide. 10-Formyltetrahydrofolate + 1-(5'-Phosphoribosyl)-5-amino-4-imidazolecarboxamide <=> Tetrahydrofolate + 1-(5'-Phosphoribosyl)-5-formamido-4-imidazolecarboxamide (R04560, EC 2.1.2.3). Catalysed by phosphoribosylaminoimidazolecarboxamide formyltransferase / IMP cyclohydrolase: purH (AWC35_10005).
11. 1-(5'-Phosphoribosyl)-5-formamido-4-imidazolecarboxamide <=> IMP. IMP + H2O <=> 1-(5'-Phosphoribosyl)-5-formamido-4-imidazolecarboxamide (R01127, EC 3.5.4.10). Catalysed by phosphoribosylaminoimidazolecarboxamide formyltransferase / IMP cyclohydrolase: purH.

Pentose phosphate pathway (Pentose phosphate cycle) (module M00004, complete in this genome):
1. beta-D-Glucose 6-phosphate <=> D-Glucono-1,5-lactone 6-phosphate. beta-D-Glucose 6-phosphate + NADP+ <=> D-Glucono-1,5-lactone 6-phosphate + NADPH + H+ (R02736, EC 1.1.1.363, 1.1.1.49). Catalysed by glucose-6-phosphate 1-dehydrogenase: AWC35_00405. Alternatively: beta-D-Glucose 6-phosphate + NAD+ <=> D-Glucono-1,5-lactone 6-phosphate + NADH + H+ (R10907, EC 1.1.1.363, 1.1.1.388). Catalysed by glucose-6-phosphate 1-dehydrogenase: AWC35_00405; NAD+ dependent glucose-6-phosphate dehydrogenase: AWC35_10960.
2. D-Glucono-1,5-lactone 6-phosphate <=> 6-Phospho-D-gluconate. D-Glucono-1,5-lactone 6-phosphate + H2O <=> 6-Phospho-D-gluconate (R02035, EC 3.1.1.31). Catalysed by 6-phosphogluconolactonase: AWC35_05190, AWC35_14695.
3. 6-Phospho-D-gluconate <=> D-Ribulose 5-phosphate. 6-Phospho-D-gluconate + NADP+ <=> D-Ribulose 5-phosphate + CO2 + NADPH + H+ (R01528, EC 1.1.1.44). Catalysed by 6-phosphogluconate dehydrogenase: AWC35_04120. Alternatively: 6-Phospho-D-gluconate + NAD+ <=> D-Ribulose 5-phosphate + CO2 + NADH + H+ (R10221, EC 1.1.1.343). Catalysed by 6-phosphogluconate dehydrogenase: AWC35_04120.
4. D-Ribulose 5-phosphate <=> D-Xylulose 5-phosphate (R01529, EC 5.1.3.1). Catalysed by ribulose-phosphate 3-epimerase: AWC35_12855.
5. From the product of step 3: D-Ribulose 5-phosphate <=> D-Ribose 5-phosphate. D-Ribose 5-phosphate <=> D-Ribulose 5-phosphate (R01056, EC 5.3.1.6). Catalysed by ribose 5-phosphate isomerase A: AWC35_16160; ribose 5-phosphate isomerase B: AWC35_06880, AWC35_18670.
6. D-Ribose 5-phosphate + D-Xylulose 5-phosphate <=> Sedoheptulose 7-phosphate + D-Glyceraldehyde 3-phosphate. Sedoheptulose 7-phosphate + D-Glyceraldehyde 3-phosphate <=> D-Ribose 5-phosphate + D-Xylulose 5-phosphate (R01641, EC 2.2.1.1). Catalysed by transketolase: AWC35_02100, AWC35_02105, AWC35_16100, AWC35_18660, AWC35_18705, AWC35_19685, AWC35_19690.
7. Sedoheptulose 7-phosphate + D-Glyceraldehyde 3-phosphate <=> D-Erythrose 4-phosphate + D-Fructose 6-phosphate (R08575, EC 2.2.1.2). Catalysed by transaldolase: AWC35_08825, AWC35_12625, AWC35_18665, AWC35_18710.
8. D-Erythrose 4-phosphate + D-Xylulose 5-phosphate <=> D-Fructose 6-phosphate + D-Glyceraldehyde 3-phosphate. D-Fructose 6-phosphate + D-Glyceraldehyde 3-phosphate <=> D-Erythrose 4-phosphate + D-Xylulose 5-phosphate (R01067, EC 2.2.1.1). Catalysed by transketolase: AWC35_02100, AWC35_02105, AWC35_16100, AWC35_18660, AWC35_18705, AWC35_19685, AWC35_19690.
9. D-Fructose 6-phosphate <=> alpha-D-Glucose 6-phosphate. alpha-D-Glucose 6-phosphate <=> D-Fructose 6-phosphate (R13199, EC 5.3.1.9). Catalysed by glucose-6-phosphate isomerase: pgi (AWC35_13490).
10. alpha-D-Glucose 6-phosphate <=> beta-D-Glucose 6-phosphate (R02739, EC 5.1.3.15, 5.3.1.9). Catalysed by glucose-6-phosphate 1-epimerase: AWC35_00155; glucose-6-phosphate isomerase: pgi.

Citrate cycle (TCA cycle, Krebs cycle) (module M00009, complete in this genome):
1. Acetyl-CoA + Oxaloacetate <=> Citrate. Citrate + CoA <=> Acetyl-CoA + H2O + Oxaloacetate (R00351, EC 2.3.3.1). Catalysed by citrate synthase: gltA (AWC35_05450).
2. Citrate <=> Isocitrate. Citrate <=> cis-Aconitate + H2O (R01325, EC 4.2.1.3). Catalysed by aconitate hydratase: AWC35_24385; aconitate hydratase 2 / 2-methylisocitrate dehydratase: AWC35_15880. Then: Isocitrate <=> cis-Aconitate + H2O (R01900, EC 4.2.1.3). Catalysed by aconitate hydratase: AWC35_24385; aconitate hydratase 2 / 2-methylisocitrate dehydratase: AWC35_15880. Alternatively: Citrate <=> Isocitrate (R01324, EC 4.2.1.3). Catalysed by aconitate hydratase: AWC35_24385; aconitate hydratase 2 / 2-methylisocitrate dehydratase: AWC35_15880.
3. Isocitrate <=> 2-Oxoglutarate. Isocitrate + NADP+ <=> Oxalosuccinate + NADPH + H+ (R01899, EC 1.1.1.42). Catalysed by isocitrate dehydrogenase: AWC35_00830. Then: Oxalosuccinate <=> 2-Oxoglutarate + CO2 (R00268, EC 1.1.1.42). Catalysed by isocitrate dehydrogenase: AWC35_00830. Alternatively: Isocitrate + NADP+ <=> 2-Oxoglutarate + CO2 + NADPH + H+ (R00267, EC 1.1.1.42). Catalysed by isocitrate dehydrogenase: AWC35_00830.
4. 2-Oxoglutarate + Enzyme N6-(lipoyl)lysine => [Dihydrolipoyllysine-residue succinyltransferase] S-succinyldihydrolipoyllysine. 2-Oxoglutarate + Thiamin diphosphate <=> 3-Carboxy-1-hydroxypropyl-ThPP + CO2 (R00621, EC 1.2.4.2). Catalysed by 2-oxoglutarate dehydrogenase E1 component: AWC35_05425, sucA (AWC35_19075). Then: 3-Carboxy-1-hydroxypropyl-ThPP + Enzyme N6-(lipoyl)lysine <=> [Dihydrolipoyllysine-residue succinyltransferase] S-succinyldihydrolipoyllysine + Thiamin diphosphate (R03316, EC 1.2.4.2). Catalysed by 2-oxoglutarate dehydrogenase E1 component: AWC35_05425, sucA. Alternatively: 2-Oxoglutarate + Enzyme N6-(lipoyl)lysine <=> [Dihydrolipoyllysine-residue succinyltransferase] S-succinyldihydrolipoyllysine + CO2 (R01700, EC 1.2.4.2). Catalysed by 2-oxoglutarate dehydrogenase E1 component: AWC35_05425, sucA.
5. [Dihydrolipoyllysine-residue succinyltransferase] S-succinyldihydrolipoyllysine => Succinyl-CoA + Enzyme N6-(dihydrolipoyl)lysine. Succinyl-CoA + Enzyme N6-(dihydrolipoyl)lysine <=> CoA + [Dihydrolipoyllysine-residue succinyltransferase] S-succinyldihydrolipoyllysine (R02570, EC 2.3.1.61). Catalysed by 2-oxoglutarate dehydrogenase E2 component (dihydrolipoamide succinyltransferase): AWC35_05420, AWC35_19080.
6. Enzyme N6-(dihydrolipoyl)lysine <=> Enzyme N6-(lipoyl)lysine. Enzyme N6-(dihydrolipoyl)lysine + NAD+ <=> Enzyme N6-(lipoyl)lysine + NADH + H+ (R07618, EC 1.8.1.4). Catalysed by dihydrolipoyl dehydrogenase: AWC35_15870, AWC35_19085.
7. Succinyl-CoA <=> Succinate. ATP + Succinate + CoA <=> ADP + Orthophosphate + Succinyl-CoA (R00405, EC 6.2.1.5). Catalysed by succinyl-CoA synthetase alpha subunit: AWC35_05410, AWC35_19095; succinyl-CoA synthetase beta subunit: sucC (AWC35_05415), AWC35_19090.
8. Succinate <=> Fumarate. Quinone + Succinate <=> Hydroquinone + Fumarate (R02164, EC 1.3.5.1). Catalysed by succinate dehydrogenase flavoprotein subunit: sdhA (AWC35_05435); succinate dehydrogenase iron-sulfur subunit: sdhB (AWC35_05430); succinate dehydrogenase cytochrome b subunit: AWC35_05445; succinate dehydrogenase membrane anchor subunit: sdhD (AWC35_05440); succinate dehydrogenase flavoprotein subunit: AWC35_13385; succinate dehydrogenase iron-sulfur subunit: AWC35_13380; succinate dehydrogenase subunit C: AWC35_13375; succinate dehydrogenase subunit D: AWC35_13370.
9. Fumarate <=> (S)-Malate. (S)-Malate <=> Fumarate + H2O (R01082, EC 4.2.1.2). Catalysed by fumarate hydratase, class I: AWC35_15075, AWC35_15845; fumarate hydratase, class II: fumC (AWC35_23440).
